One subsystem of Path2Models BMID000000142563, a genome-scale metabolic model of Staphylococcus warneri (strain SG1): 12 reactions and 23 genes.
The model assigns no subsystems; reactions are grouped by the KEGG pathway of their KEGG reaction, so a group may be only a fragment of its pathway. Arrows are two-way because the pipeline did not curate directions.

1. acetyl-CoA:acetoacetyl-CoA C-acetyltransferase (thioester-hydrolysing, carboxymethyl-forming), EC 2.3.3.10, 4.1.3.5
   H(+) + CoA + (3S)-3-hydroxy-3-methylglutaryl-CoA(5-) <-> acetoacetyl-CoA(4-) + H2O + acetyl-CoA(4-)  (intracellular)
   Genes: A284_01730
   KEGG R01978

2. Acetyl-CoA:acetyl-CoA C-acetyltransferase, EC 2.3.1.16, 2.3.1.9
   CoA + acetoacetyl-CoA(4-) <-> 2 acetyl-CoA(4-)  (intracellular)
   Genes: A284_11470
   KEGG R00238

3. Acetyl-CoA:formate C-acetyltransferase, EC 1.97.1.4, 2.3.1.54
   CoA + pyruvate <-> acetyl-CoA(4-) + formate  (intracellular)
   Genes: A284_00780 or A284_02065 or A284_02070 or A284_02075 or A284_02080 or A284_06140 or A284_08350 or A284_08355 or A284_08360 or A284_08365
   KEGG R00212

4. pyruvate:ferredoxin 2-oxidoreductase (CoA-acetylating), EC 1.2.7.-, 1.2.7.1
   H(+) + CO(2) + reduced ferredoxin + acetyl-CoA(4-) <-> CoA + oxidized ferredoxin + pyruvate  (intracellular)
   Genes: A284_00780 or A284_02065 or A284_02070 or A284_02075 or A284_02080 or A284_06140 or A284_08350 or A284_08355 or A284_08360 or A284_08365
   KEGG R01196

5. pyruvate:pyruvate acetaldehydetransferase (decarboxylating), EC 2.2.1.6, 4.1.3.18
   H(+) + 2 pyruvate <-> CO(2) + 2-acetyllactate  (intracellular)
   Genes: A284_01505 or A284_04165 or A284_04170
   KEGG R00006, R00226

6. 2-Acetolactate carboxy-lyase, EC 4.1.1.5
   H(+) + 2-acetyllactate <-> CO(2) + (R)-acetoin  (intracellular)
   Genes: A284_01510
   KEGG R02947, R02948

7. (R,R)-Butane-2,3-diol:NAD+ oxidoreductase, EC 1.1.1.4
   H(+) + NADH(2-) + (R)-acetoin <-> (R,R)-butane-2,3-diol + NAD(+)  (intracellular)
   Genes: A284_01180 or A284_02215
   KEGG R02946

8. (R)-3-Hydroxybutanoate:NAD+ oxidoreductase, EC 1.1.1.30
   (R)-3-hydroxybutanoate + NAD(+) <-> H(+) + NADH(2-) + acetoacetate  (intracellular)
   Genes: A284_02570
   KEGG R01361

9. (R)-Acetoin:NAD+ oxidoreductase, EC 1.1.1.303, 1.1.1.4, 1.1.1.5
   H(+) + NADH(2-) + butane-2,3-dione <-> (R)-acetoin + NAD(+)  (intracellular)
   Genes: A284_01180 or A284_02215
   KEGG R02855

10. 4-aminobutyrate transaminase (pyruvate dependent), EC 2.6.1.-, 2.6.1.96
   4-oxobutanoate + L-alanine zwitterion <-> 4-aminobutanoate + pyruvate  (intracellular)
   Genes: A284_01480
   KEGG R10178

11. 4-aminobutanoate:2-oxoglutarate aminotransferase, EC 2.6.1.19
   4-oxobutanoate + L-glutamate <-> 4-aminobutanoate + 2-oxoglutarate  (intracellular)
   Genes: A284_01480
   KEGG R01648

12. Succinate:ubiquinone oxidoreductase, EC 1.3.5.1
   succinate(2-) + Ubiquinone <-> Ubiquinol + fumarate(2-)  (intracellular)
   Genes: A284_08125 or A284_08130 or A284_08135
   KEGG R02164

Genes: A284_11470, A284_01730, A284_02570, A284_01480, A284_01505, A284_04165, A284_04170, A284_00780, A284_02065, A284_02070, A284_02075, A284_02080, A284_06140, A284_08350, A284_08355, A284_08360, A284_08365, A284_01510, A284_01180, A284_02215, A284_08125, A284_08130, A284_08135

Subsystem: Butanoate metabolism